NT5032 (franciscozorrilla/melanie_screen_GEMs): Glycerophospholipid metabolism (part 2 of 2)
Organism: an organism or community that the file does not name
196 reactions and 15 genes.
The model file names no subsystems; reactions are grouped by the subsystem or pathway that their identifiers have in BiGG, VMH, KEGG or MetaCyc, so a group may be only a fragment of its pathway.

102. Lysophospholipase L2 (2-acylglycerophosphoethanolamine, n-C14:0)
   2-Acyl-sn-glycero-3-phosphoethanolamine (n-C14:0) + H2O => Sn-Glycero-3-phosphoethanolamine + H+ + Tetradecanoate (n-C14:0)  (cytosol)
   Genes: NZ_CP075979_1_1121

103. Lysophospholipase L2 (2-acylglycerophosphoethanolamine, n-C14:1)
   2-Acyl-sn-glycero-3-phosphoethanolamine (n-C14:1) + H2O => Sn-Glycero-3-phosphoethanolamine + H+ + Tetradecenoate (n-C14:1)  (cytosol)
   Genes: NZ_CP075979_1_1121

104. Lysophospholipase L2 (2-acylglycerophosphoethanolamine, n-C16:0), EC 3.1.1.5
   2-Acyl-sn-glycero-3-phosphoethanolamine (n-C16:0) + H2O => Sn-Glycero-3-phosphoethanolamine + H+ + Hexadecanoate (n-C16:0)  (cytosol)
   Genes: NZ_CP075979_1_1121 or NZ_CP075979_1_2176

105. Lysophospholipase L2 (2-acylglycerophosphoethanolamine, n-C16:1)
   2-Acyl-sn-glycero-3-phosphoethanolamine (n-C16:1) + H2O => Sn-Glycero-3-phosphoethanolamine + H+ + Hexadecenoate (n-C16:1)  (cytosol)
   Genes: NZ_CP075979_1_1121

106. Lysophospholipase L2 (2-acylglycerophosphoethanolamine, n-C18:0), EC 3.1.1.5
   2-Acyl-sn-glycero-3-phosphoethanolamine (n-C18:0) + H2O => Sn-Glycero-3-phosphoethanolamine + H+ + Octadecanoate (n-C18:0)  (cytosol)
   Genes: NZ_CP075979_1_1121 or NZ_CP075979_1_2176

107. Lysophospholipase L2 (2-acylglycerophosphoethanolamine, n-C18:1)
   2-Acyl-sn-glycero-3-phosphoethanolamine (n-C18:1) + H2O => Sn-Glycero-3-phosphoethanolamine + H+ + Octadecenoate (n-C18:1)  (cytosol)
   Genes: NZ_CP075979_1_1121

108. Lysophospholipase L2 (2-acylglycerophosphoglycerol, n-C12:0)
   2-Acyl-sn-glycero-3-phosphoglycerol (n-C12:0) + H2O => Dodecanoate (n-C12:0) + Glycerophosphoglycerol + H+  (cytosol)
   Genes: NZ_CP075979_1_1121

109. Glycerophosphodiester phosphodiesterase (Glycerophosphoglycerol), EC 3.1.4.46
   Glycerophosphoglycerol + H2O => Glycerol + Glycerol 3-phosphate + H+  (cytosol)
   Genes: NZ_CP075979_1_437

110. Lysophospholipase L2 (2-acylglycerophosphoglycerol, n-C14:0)
   2-Acyl-sn-glycero-3-phosphoglycerol (n-C14:0) + H2O => Glycerophosphoglycerol + H+ + Tetradecanoate (n-C14:0)  (cytosol)
   Genes: NZ_CP075979_1_1121

111. Lysophospholipase L2 (2-acylglycerophosphoglycerol, n-C14:1)
   2-Acyl-sn-glycero-3-phosphoglycerol (n-C14:1) + H2O => Glycerophosphoglycerol + H+ + Tetradecenoate (n-C14:1)  (cytosol)
   Genes: NZ_CP075979_1_1121

112. Lysophospholipase L2 (2-acylglycerophosphoglycerol, n-C16:0)
   2-Acyl-sn-glycero-3-phosphoglycerol (n-C16:0) + H2O => Glycerophosphoglycerol + H+ + Hexadecanoate (n-C16:0)  (cytosol)
   Genes: NZ_CP075979_1_1121

113. Lysophospholipase L2 (2-acylglycerophosphoglycerol, n-C16:1)
   2-Acyl-sn-glycero-3-phosphoglycerol (n-C16:1) + H2O => Glycerophosphoglycerol + H+ + Hexadecenoate (n-C16:1)  (cytosol)
   Genes: NZ_CP075979_1_1121

114. Lysophospholipase L2 (2-acylglycerophosphoglycerol, n-C18:0)
   2-Acyl-sn-glycero-3-phosphoglycerol (n-C18:0) + H2O => Glycerophosphoglycerol + H+ + Octadecanoate (n-C18:0)  (cytosol)
   Genes: NZ_CP075979_1_1121

115. Lysophospholipase L2 (2-acylglycerophosphoglycerol, n-C18:1)
   2-Acyl-sn-glycero-3-phosphoglycerol (n-C18:1) + H2O => Glycerophosphoglycerol + H+ + Octadecenoate (n-C18:1)  (cytosol)
   Genes: NZ_CP075979_1_1121

116. Phosphatidate phosphatase (periplasmic, n-C14:0)
   H2O + 1,2-ditetradecanoyl-sn-glycerol 3-phosphate => 1,2-Diacyl-sn-glycerol (ditetradecanoyl, n-C14:0) + Phosphate  (periplasm)

117. Phosphatidate phosphatase (periplasmic, n-C18:0)
   H2O + 1,2-dioctadecanoyl-sn-glycerol 3-phosphate => 1,2-Diacyl-sn-glycerol (dioctadecanoyl, n-C18:0) + Phosphate  (periplasm)

118. Phosphatidylglycerol phosphate phosphatase (periplasm, n-C14:0), EC 3.1.3.27
   H2O + Phosphatidylglycerophosphate (didodecanoyl, n-C12:0) => Phosphatidylglycerol (didodecanoyl, n-C12:0) + Phosphate  (periplasm)

119. Cardiolipin synthase (periplasmic, n-C12:0)
   2 Phosphatidylglycerol (didodecanoyl, n-C12:0) <=> Cardiolipin (tetradodecanoyl, n-C12:0) + Glycerol  (periplasm)

120. Cardiolipin hydrolase (periplasm, n-C12:0)
   Cardiolipin (tetradodecanoyl, n-C12:0) + H2O => H+ + 1,2-didodecanoyl-sn-glycerol 3-phosphate + Phosphatidylglycerol (didodecanoyl, n-C12:0)  (periplasm)

121. Phosphatidate phosphatase (periplasmic, n-C12:0)
   H2O + 1,2-didodecanoyl-sn-glycerol 3-phosphate => 1,2-Diacyl-sn-glycerol (didodecanoyl, n-C12:0) + Phosphate  (periplasm)

122. Phospholipase A2 (phosphatidate, n-C12:0) (periplasm), EC 3.1.1.4
   H2O + 1,2-didodecanoyl-sn-glycerol 3-phosphate => 1-dodecanoyl-sn-glycerol 3-phosphate + Dodecanoate (n-C12:0) + H+  (periplasm)

123. Lysophospholipase L1 (2-acylglycerophosphotidate, n-C12:0) (periplasm), EC 3.1.1.5
   1-dodecanoyl-sn-glycerol 3-phosphate + H2O => Dodecanoate (n-C12:0) + Glycerol 3-phosphate + H+  (periplasm)
   Genes: NZ_CP075979_1_2420

124. Phospholipase A1 (phosphatidylglycerol, n-C12:0) (periplasm)
   H2O + Phosphatidylglycerol (didodecanoyl, n-C12:0) => 2-Acyl-sn-glycero-3-phosphoglycerol (n-C12:0) + Dodecanoate (n-C12:0) + H+  (periplasm)

125. Phospholipase A2 (phosphatidylglycerol, n-C12:0) (periplasm)
   H2O + Phosphatidylglycerol (didodecanoyl, n-C12:0) => 1-Acyl-sn-glycero-3-phosphoglycerol (n-C12:0) + Dodecanoate (n-C12:0) + H+  (periplasm)

126. Lysophospholipase L1 (2-acylglycerophosphoglycerol, n-C12:0) (periplasm)
   1-Acyl-sn-glycero-3-phosphoglycerol (n-C12:0) + H2O => Dodecanoate (n-C12:0) + Glycerophosphoglycerol + H+  (periplasm)
   Genes: NZ_CP075979_1_2420

127. Cardiolipin synthase (periplasmic, n-C14:1)
   2 Phosphatidylglycerol (ditetradec-7-enoyl, n-C14:1) <=> Cardiolipin (tetratetradec-7-enoyl, n-C14:1) + Glycerol  (periplasm)

128. Cardiolipin hydrolase (periplasm, n-C14:1)
   Cardiolipin (tetratetradec-7-enoyl, n-C14:1) + H2O => H+ + 1,2-ditetradec-7-enoyl-sn-glycerol 3-phosphate + Phosphatidylglycerol (ditetradec-7-enoyl, n-C14:1)  (periplasm)

129. Phosphatidate phosphatase (periplasmic, n-C14:1)
   H2O + 1,2-ditetradec-7-enoyl-sn-glycerol 3-phosphate => 1,2-Diacyl-sn-glycerol (ditetradec-7-enoyl, n-C14:1) + Phosphate  (periplasm)

130. Phospholipase A1 (phosphatidate, n-C14:1) (periplasm), EC 3.1.1.32
   H2O + 1,2-ditetradec-7-enoyl-sn-glycerol 3-phosphate => 2-tetradec-7-enoyl-sn-glycerol 3-phosphate + Tetradecenoate (n-C14:1)  (periplasm)

131. Phospholipase A1 (phosphatidylglycerol, n-C14:1) (periplasm)
   H2O + Phosphatidylglycerol (ditetradec-7-enoyl, n-C14:1) => 2-Acyl-sn-glycero-3-phosphoglycerol (n-C14:1) + H+ + Tetradecenoate (n-C14:1)  (periplasm)

132. Phospholipase A2 (phosphatidylglycerol, n-C14:1) (periplasm)
   H2O + Phosphatidylglycerol (ditetradec-7-enoyl, n-C14:1) => 1-Acyl-sn-glycero-3-phosphoglycerol (n-C14:1) + H+ + Tetradecenoate (n-C14:1)  (periplasm)

133. Lysophospholipase L1 (2-acylglycerophosphoglycerol, n-C14:1) (periplasm)
   1-Acyl-sn-glycero-3-phosphoglycerol (n-C14:1) + H2O => Glycerophosphoglycerol + H+ + Tetradecenoate (n-C14:1)  (periplasm)
   Genes: NZ_CP075979_1_2420

134. Cardiolipin synthase (periplasmic, n-C16:0)
   2 Phosphatidylglycerol (dihexadecanoyl, n-C16:0) <=> Cardiolipin (tetrahexadecanoyl, n-C16:0) + Glycerol  (periplasm)

135. Cardiolipin hydrolase (periplasm, n-C16:0)
   Cardiolipin (tetrahexadecanoyl, n-C16:0) + H2O => H+ + 1,2-dihexadecanoyl-sn-glycerol 3-phosphate + Phosphatidylglycerol (dihexadecanoyl, n-C16:0)  (periplasm)

136. Phosphatidate phosphatase (periplasmic, n-C16:0), EC 3.1.3.4
   H2O + 1,2-dihexadecanoyl-sn-glycerol 3-phosphate => 1,2-Diacyl-sn-glycerol (dihexadecanoyl, n-C16:0) + Phosphate  (periplasm)

137. Phospholipase A1 (phosphatidate, n-C16:0) (periplasm), EC 3.1.1.32
   H2O + 1,2-dihexadecanoyl-sn-glycerol 3-phosphate => 2-hexadecanoyl-sn-glycerol 3-phosphate + Hexadecanoate (n-C16:0)  (periplasm)

138. Phospholipase A2 (phosphatidate, n-C16:0) (periplasm), EC 3.1.1.4
   H2O + 1,2-dihexadecanoyl-sn-glycerol 3-phosphate => 1-hexadecanoyl-sn-glycerol 3-phosphate + H+ + Hexadecanoate (n-C16:0)  (periplasm)

139. Lysophospholipase L1 (2-acylglycerophosphotidate, n-C16:0) (periplasm), EC 3.1.1.5
   1-hexadecanoyl-sn-glycerol 3-phosphate + H2O => Glycerol 3-phosphate + H+ + Hexadecanoate (n-C16:0)  (periplasm)
   Genes: NZ_CP075979_1_2420

140. Phospholipase A1 (phosphatidylglycerol, n-C16:0) (periplasm)
   H2O + Phosphatidylglycerol (dihexadecanoyl, n-C16:0) => 2-Acyl-sn-glycero-3-phosphoglycerol (n-C16:0) + H+ + Hexadecanoate (n-C16:0)  (periplasm)

141. Phospholipase A2 (phosphatidylglycerol, n-C16:0) (periplasm)
   H2O + Phosphatidylglycerol (dihexadecanoyl, n-C16:0) => 1-Acyl-sn-glycero-3-phosphoglycerol (n-C16:0) + H+ + Hexadecanoate (n-C16:0)  (periplasm)

142. Lysophospholipase L1 (2-acylglycerophosphoglycerol, n-C16:0) (periplasm)
   1-Acyl-sn-glycero-3-phosphoglycerol (n-C16:0) + H2O => Glycerophosphoglycerol + H+ + Hexadecanoate (n-C16:0)  (periplasm)
   Genes: NZ_CP075979_1_2420

143. Cardiolipin synthase (periplasmic, n-C16:1)
   2 Phosphatidylglycerol (dihexadec-9-enoyl, n-C16:1) <=> Cardiolipin (tetrahexadec-9-enoyl, n-C16:1) + Glycerol  (periplasm)

144. Cardiolipin hydrolase (periplasm, n-C16:1)
   Cardiolipin (tetrahexadec-9-enoyl, n-C16:1) + H2O => H+ + 1,2-dihexadec-9-enoyl-sn-glycerol 3-phosphate + Phosphatidylglycerol (dihexadec-9-enoyl, n-C16:1)  (periplasm)

145. Phosphatidate phosphatase (periplasmic, n-C16:1)
   H2O + 1,2-dihexadec-9-enoyl-sn-glycerol 3-phosphate => 1,2-Diacyl-sn-glycerol (dihexadec-9-enoyl, n-C16:1) + Phosphate  (periplasm)

146. Phospholipase A1 (phosphatidate, n-C16:1) (periplasm)
   H2O + 1,2-dihexadec-9-enoyl-sn-glycerol 3-phosphate => 2-hexadec-9-enoyl-sn-glycerol 3-phosphate + Hexadecenoate (n-C16:1)  (periplasm)

147. Phospholipase A2 (phosphatidate, n-C16:1) (periplasm)
   H2O + 1,2-dihexadec-9-enoyl-sn-glycerol 3-phosphate => 1-hexadec-9-enoyl-sn-glycerol 3-phosphate + H+ + Hexadecenoate (n-C16:1)  (periplasm)

148. Lysophospholipase L1 (2-acylglycerophosphotidate, n-C16:1) (periplasm)
   1-hexadec-9-enoyl-sn-glycerol 3-phosphate + H2O => Glycerol 3-phosphate + H+ + Hexadecenoate (n-C16:1)  (periplasm)
   Genes: NZ_CP075979_1_2420

149. Phospholipase A1 (phosphatidylglycerol, n-C16:1) (periplasm)
   H2O + Phosphatidylglycerol (dihexadec-9-enoyl, n-C16:1) => 2-Acyl-sn-glycero-3-phosphoglycerol (n-C16:1) + H+ + Hexadecenoate (n-C16:1)  (periplasm)

150. Phospholipase A2 (phosphatidylglycerol, n-C16:1) (periplasm)
   H2O + Phosphatidylglycerol (dihexadec-9-enoyl, n-C16:1) => 1-Acyl-sn-glycero-3-phosphoglycerol (n-C16:1) + H+ + Hexadecenoate (n-C16:1)  (periplasm)

151. Lysophospholipase L1 (2-acylglycerophosphoglycerol, n-C16:1) (periplasm)
   1-Acyl-sn-glycero-3-phosphoglycerol (n-C16:1) + H2O => Glycerophosphoglycerol + H+ + Hexadecenoate (n-C16:1)  (periplasm)
   Genes: NZ_CP075979_1_2420

152. Cardiolipin synthase (periplasmic, n-C18:1)
   2 Phosphatidylglycerol (dioctadec-11-enoyl, n-C18:1) <=> Cardiolipin (tetraoctadec-11-enoyl, n-C18:1) + Glycerol  (periplasm)

153. Cardiolipin hydrolase (periplasm, n-C18:1)
   Cardiolipin (tetraoctadec-11-enoyl, n-C18:1) + H2O => H+ + 1,2-dioctadec-11-enoyl-sn-glycerol 3-phosphate + Phosphatidylglycerol (dioctadec-11-enoyl, n-C18:1)  (periplasm)

154. Phosphatidate phosphatase (periplasmic, n-C18:1)
   H2O + 1,2-dioctadec-11-enoyl-sn-glycerol 3-phosphate => 1,2-Diacyl-sn-glycerol (dioctadec-11-enoyl, n-C18:1) + Phosphate  (periplasm)

155. Phospholipase A1 (phosphatidate, n-C18:1) (periplasm)
   H2O + 1,2-dioctadec-11-enoyl-sn-glycerol 3-phosphate => 2-octadec-11-enoyl-sn-glycerol 3-phosphate + Octadecenoate (n-C18:1)  (periplasm)

156. Phospholipase A2 (phosphatidate, n-C18:1) (periplasm)
   H2O + 1,2-dioctadec-11-enoyl-sn-glycerol 3-phosphate => 1-octadec-11-enoyl-sn-glycerol 3-phosphate + H+ + Octadecenoate (n-C18:1)  (periplasm)

157. Lysophospholipase L1 (2-acylglycerophosphotidate, n-C18:1) (periplasm)
   1-octadec-11-enoyl-sn-glycerol 3-phosphate + H2O => Glycerol 3-phosphate + H+ + Octadecenoate (n-C18:1)  (periplasm)
   Genes: NZ_CP075979_1_2420

158. Phospholipase A1 (phosphatidylglycerol, n-C18:1) (periplasm)
   H2O + Phosphatidylglycerol (dioctadec-11-enoyl, n-C18:1) => 2-Acyl-sn-glycero-3-phosphoglycerol (n-C18:1) + H+ + Octadecenoate (n-C18:1)  (periplasm)

159. Phospholipase A2 (phosphatidylglycerol, n-C18:1) (periplasm)
   H2O + Phosphatidylglycerol (dioctadec-11-enoyl, n-C18:1) => 1-Acyl-sn-glycero-3-phosphoglycerol (n-C18:1) + H+ + Octadecenoate (n-C18:1)  (periplasm)

160. Lysophospholipase L1 (2-acylglycerophosphoglycerol, n-C18:1) (periplasm)
   1-Acyl-sn-glycero-3-phosphoglycerol (n-C18:1) + H2O => Glycerophosphoglycerol + H+ + Octadecenoate (n-C18:1)  (periplasm)
   Genes: NZ_CP075979_1_2420

161. Phosphatidylglycerol phosphate phosphatase (periplasm, n-C14:0)
   H2O + Phosphatidylglycerophosphate (ditetradecanoyl, n-C14:0) => Phosphatidylglycerol (ditetradecanoyl, n-C14:0) + Phosphate  (periplasm)

162. Phospholipase A1 (phosphatidylglycerol, n-C14:0) (periplasm)
   H2O + Phosphatidylglycerol (ditetradecanoyl, n-C14:0) => 2-Acyl-sn-glycero-3-phosphoglycerol (n-C14:0) + H+ + Tetradecanoate (n-C14:0)  (periplasm)

163. Phospholipase A2 (phosphatidylglycerol, n-C14:0) (periplasm)
   H2O + Phosphatidylglycerol (ditetradecanoyl, n-C14:0) => 1-Acyl-sn-glycero-3-phosphoglycerol (n-C14:0) + H+ + Tetradecanoate (n-C14:0)  (periplasm)

164. Lysophospholipase L1 (2-acylglycerophosphoglycerol, n-C14:0) (periplasm)
   1-Acyl-sn-glycero-3-phosphoglycerol (n-C14:0) + H2O => Glycerophosphoglycerol + H+ + Tetradecanoate (n-C14:0)  (periplasm)
   Genes: NZ_CP075979_1_2420

165. Phosphatidylglycerol phosphate phosphatase (periplasm, n-C14:1)
   H2O + Phosphatidylglycerophosphate (ditetradec-7-enoyl, n-C14:1) => Phosphatidylglycerol (ditetradec-7-enoyl, n-C14:1) + Phosphate  (periplasm)

166. Phosphatidylglycerol phosphate phosphatase (periplasm, n-C16:0), EC 3.1.3.27
   H2O + Phosphatidylglycerophosphate (dihexadecanoyl, n-C16:0) => Phosphatidylglycerol (dihexadecanoyl, n-C16:0) + Phosphate  (periplasm)

167. Phosphatidylglycerol phosphate phosphatase (periplasm, n-C16:1), EC 3.1.3.27
   H2O + Phosphatidylglycerophosphate (dihexadec-9-enoyl, n-C16:1) => Phosphatidylglycerol (dihexadec-9-enoyl, n-C16:1) + Phosphate  (periplasm)

168. Phosphatidylglycerol phosphate phosphatase (periplasm, n-C18:0), EC 3.1.3.27
   H2O + Phosphatidylglycerophosphate (dioctadecanoyl, n-C18:0) => Phosphatidylglycerol (dioctadecanoyl, n-C18:0) + Phosphate  (periplasm)

169. Phospholipase A1 (phosphatidylglycerol, n-C18:0) (periplasm)
   H2O + Phosphatidylglycerol (dioctadecanoyl, n-C18:0) => 2-Acyl-sn-glycero-3-phosphoglycerol (n-C18:0) + H+ + Octadecanoate (n-C18:0)  (periplasm)

170. Phospholipase A2 (phosphatidylglycerol, n-C18:0) (periplasm)
   H2O + Phosphatidylglycerol (dioctadecanoyl, n-C18:0) => 1-Acyl-sn-glycero-3-phosphoglycerol (n-C18:0) + H+ + Octadecanoate (n-C18:0)  (periplasm)

171. Lysophospholipase L1 (2-acylglycerophosphoglycerol, n-C18:0) (periplasm)
   1-Acyl-sn-glycero-3-phosphoglycerol (n-C18:0) + H2O => Glycerophosphoglycerol + H+ + Octadecanoate (n-C18:0)  (periplasm)
   Genes: NZ_CP075979_1_2420

172. Phosphatidylglycerol phosphate phosphatase (periplasm, n-C18:1), EC 3.1.3.27
   H2O + Phosphatidylglycerophosphate (dioctadec-11-enoyl, n-C18:1) => Phosphatidylglycerol (dioctadec-11-enoyl, n-C18:1) + Phosphate  (periplasm)

173. Phospholipase A1 (phosphatidate, n-C14:0) (periplasm), EC 3.1.1.32
   H2O + 1,2-ditetradecanoyl-sn-glycerol 3-phosphate => 2-tetradecanoyl-sn-glycerol 3-phosphate + Tetradecanoate (n-C14:0)  (periplasm)

174. Phospholipase A1 (phosphatidylethanolamine, n-C12:0) (periplasm)
   H2O + Phosphatidylethanolamine (didodecanoyl, n-C12:0) => 2-Acyl-sn-glycero-3-phosphoethanolamine (n-C12:0) + Dodecanoate (n-C12:0) + H+  (periplasm)

175. Phospholipase A1 (phosphatidylethanolamine, n-C14:0) (periplasm)
   H2O + Phosphatidylethanolamine (ditetradecanoyl, n-C14:0) => 2-Acyl-sn-glycero-3-phosphoethanolamine (n-C14:0) + H+ + Tetradecanoate (n-C14:0)  (periplasm)

176. Phospholipase A1 (phosphatidylethanolamine, n-C14:1) (periplasm)
   H2O + Phosphatidylethanolamine (ditetradec-7-enoyl, n-C14:1) => 2-Acyl-sn-glycero-3-phosphoethanolamine (n-C14:1) + H+ + Tetradecenoate (n-C14:1)  (periplasm)

177. Phospholipase A1 (phosphatidylethanolamine, n-C16:0) (periplasm), EC 3.1.1.32
   H2O + Phosphatidylethanolamine (dihexadecanoyl, n-C16:0) => 2-Acyl-sn-glycero-3-phosphoethanolamine (n-C16:0) + H+ + Hexadecanoate (n-C16:0)  (periplasm)

178. Phospholipase A1 (phosphatidylethanolamine, n-C16:1) (periplasm)
   H2O + Phosphatidylethanolamine (dihexadec-9enoyl, n-C16:1) => 2-Acyl-sn-glycero-3-phosphoethanolamine (n-C16:1) + H+ + Hexadecenoate (n-C16:1)  (periplasm)

179. Phospholipase A1 (phosphatidylethanolamine, n-C18:0) (periplasm), EC 3.1.1.32
   H2O + Phosphatidylethanolamine (dioctadecanoyl, n-C18:0) => 2-Acyl-sn-glycero-3-phosphoethanolamine (n-C18:0) + H+ + Octadecanoate (n-C18:0)  (periplasm)

180. Phospholipase A1 (phosphatidylethanolamine, n-C18:1) (periplasm)
   H2O + Phosphatidylethanolamine (dioctadec-11-enoyl, n-C18:1) => 2-Acyl-sn-glycero-3-phosphoethanolamine (n-C18:1) + H+ + Octadecenoate (n-C18:1)  (periplasm)

181. Phospholipase A2 (phosphatidate, n-C14:0) (periplasm), EC 3.1.1.4
   H2O + 1,2-ditetradecanoyl-sn-glycerol 3-phosphate => 1-tetradecanoyl-sn-glycerol 3-phosphate + H+ + Tetradecanoate (n-C14:0)  (periplasm)

182. Lysophospholipase L1 (2-acylglycerophosphotidate, n-C14:0) (periplasm), EC 3.1.1.5
   1-tetradecanoyl-sn-glycerol 3-phosphate + H2O => Glycerol 3-phosphate + H+ + Tetradecanoate (n-C14:0)  (periplasm)
   Genes: NZ_CP075979_1_2420

183. Phospholipase A2 (phosphatidate, n-C18:0) (periplasm), EC 3.1.1.4
   H2O + 1,2-dioctadecanoyl-sn-glycerol 3-phosphate => 1-octadecanoyl-sn-glycerol 3-phosphate + H+ + Octadecanoate (n-C18:0)  (periplasm)

184. Lysophospholipase L1 (2-acylglycerophosphotidate, n-C18:0) (periplasm), EC 3.1.1.5
   1-octadecanoyl-sn-glycerol 3-phosphate + H2O => Glycerol 3-phosphate + H+ + Octadecanoate (n-C18:0)  (periplasm)
   Genes: NZ_CP075979_1_2420

185. Phospholipase A2 (phosphatidylethanolamine, n-C12:0) (periplasm)
   H2O + Phosphatidylethanolamine (didodecanoyl, n-C12:0) => 1-Acyl-sn-glycero-3-phosphoethanolamine (n-C12:0) + Dodecanoate (n-C12:0) + H+  (periplasm)

186. Lysophospholipase L1 (2-acylglycerophosphoethanolamine, n-C12:0) (periplasm)
   1-Acyl-sn-glycero-3-phosphoethanolamine (n-C12:0) + H2O => Dodecanoate (n-C12:0) + Sn-Glycero-3-phosphoethanolamine + H+  (periplasm)
   Genes: NZ_CP075979_1_2420

187. Phospholipase A2 (phosphatidylethanolamine, n-C14:0) (periplasm)
   H2O + Phosphatidylethanolamine (ditetradecanoyl, n-C14:0) => 1-Acyl-sn-glycero-3-phosphoethanolamine (n-C14:0) + H+ + Tetradecanoate (n-C14:0)  (periplasm)

188. Lysophospholipase L1 (2-acylglycerophosphoethanolamine, n-C14:0) (periplasm)
   1-Acyl-sn-glycero-3-phosphoethanolamine (n-C14:0) + H2O => Sn-Glycero-3-phosphoethanolamine + H+ + Tetradecanoate (n-C14:0)  (periplasm)
   Genes: NZ_CP075979_1_2420

189. Phospholipase A2 (phosphatidylethanolamine, n-C14:1) (periplasm)
   H2O + Phosphatidylethanolamine (ditetradec-7-enoyl, n-C14:1) => 1-Acyl-sn-glycero-3-phosphoethanolamine (n-C14:1) + H+ + Tetradecenoate (n-C14:1)  (periplasm)

190. Lysophospholipase L1 (2-acylglycerophosphoethanolamine, n-C14:1) (periplasm)
   1-Acyl-sn-glycero-3-phosphoethanolamine (n-C14:1) + H2O => Sn-Glycero-3-phosphoethanolamine + H+ + Tetradecenoate (n-C14:1)  (periplasm)
   Genes: NZ_CP075979_1_2420

191. Phospholipase A2 (phosphatidylethanolamine, n-C16:0) (periplasm)
   H2O + Phosphatidylethanolamine (dihexadecanoyl, n-C16:0) => 1-Acyl-sn-glycero-3-phosphoethanolamine (n-C16:0) + H+ + Hexadecanoate (n-C16:0)  (periplasm)

192. Lysophospholipase L1 (2-acylglycerophosphoethanolamine, n-C16:0) (periplasm)
   1-Acyl-sn-glycero-3-phosphoethanolamine (n-C16:0) + H2O => Sn-Glycero-3-phosphoethanolamine + H+ + Hexadecanoate (n-C16:0)  (periplasm)
   Genes: NZ_CP075979_1_2420

193. Phospholipase A2 (phosphatidylethanolamine, n-C18:0) (periplasm)
   H2O + Phosphatidylethanolamine (dioctadecanoyl, n-C18:0) => 1-Acyl-sn-glycero-3-phosphoethanolamine (n-C18:0) + H+ + Octadecanoate (n-C18:0)  (periplasm)

194. Lysophospholipase L1 (2-acylglycerophosphoethanolamine, n-C18:0) (periplasm)
   1-Acyl-sn-glycero-3-phosphoethanolamine (n-C18:0) + H2O => Sn-Glycero-3-phosphoethanolamine + H+ + Octadecanoate (n-C18:0)  (periplasm)
   Genes: NZ_CP075979_1_2420

195. Phospholipase A2 (phosphatidylethanolamine, n-C18:1) (periplasm)
   H2O + Phosphatidylethanolamine (dioctadec-11-enoyl, n-C18:1) => 1-Acyl-sn-glycero-3-phosphoethanolamine (n-C18:1) + H+ + Octadecenoate (n-C18:1)  (periplasm)

196. Lysophospholipase L1 (2-acylglycerophosphoethanolamine, n-C18:1) (periplasm)
   1-Acyl-sn-glycero-3-phosphoethanolamine (n-C18:1) + H2O => Sn-Glycero-3-phosphoethanolamine + H+ + Octadecenoate (n-C18:1)  (periplasm)
   Genes: NZ_CP075979_1_2420